Galactose metabolism in Chlamydia trachomatis serovar E (strain E/150)
Subsystem of Path2Models BMID000000142286, a genome-scale metabolic model of Chlamydia trachomatis serovar E (strain E/150). It holds 5 reactions and 2 genes.
The model assigns no subsystems; reactions are grouped by the KEGG pathway of their KEGG reaction, so a group may be only a fragment of its pathway. Arrows are two-way because the pipeline did not curate directions.

reaction | equation | compartment | EC | gene rule | PMID
ATP:D-tagatose-6-phosphate 1-phosphotransferase | H(+) + D-tagatose 1,6-bisphosphate + ADP <=> ATP + D-tagatofuranose 6-phosphate(2-) | intracellular | 2.7.1.11, 2.7.1.144, 2.7.1.145, 2.7.1.56 | E150_01065 | -
CTP:D-Tagatose 6-phosphate 1-phosphotransferase | 2 H(+) + D-tagatose 1,6-bisphosphate + CDP <=> CTP(3-) + D-tagatofuranose 6-phosphate(2-) | intracellular | 2.7.1.11 | E150_01065 | -
UTP:D-Tagatose 6-phosphate 1-phosphotransferase | 2 H(+) + D-tagatose 1,6-bisphosphate + UDP <=> UTP (3-) + D-tagatofuranose 6-phosphate(2-) | intracellular | 2.7.1.11 | E150_01065 | -
ITP:D-Tagatose 6-phosphate 1-phosphotransferase | 2 H(+) + D-tagatose 1,6-bisphosphate + IDP <=> ITP(3-) + D-tagatofuranose 6-phosphate(2-) | intracellular | 2.7.1.11 | E150_01065 | -
alpha-D-Glucose 1-phosphate 1,6-phosphomutase | alpha-D-glucose 6-phosphate(2-) <=> alpha-D-glucose 1-phosphate(2-) | intracellular | 5.4.2.10, 5.4.2.2, 5.4.2.5, 5.4.2.6, 5.4.2.8 | MetaCyc_GJU4_309_MONOMER | -

Genes: E150_01065, MetaCyc_GJU4_309_MONOMER